Cardiolipin Biosynthesis CL(8:0/a-17:0/i-17:0/18:2(9Z,11Z)) (PW431476)

Organism: Mus musculus
Category: Metabolic
Propagated by homology from PW371793

Description
Cardiolipin (CL) is an important component of the inner mitochondrial membrane where it constitutes about 20% of the total lipid composition. It is essential for the optimal function of numerous enzymes that are involved in mitochondrial energy metabolism (Wikipedia). Cardiolipin biosynthesis occurs mainly in the mitochondria, but there also exists an alternative synthesis route for CDP-diacylglycerol that takes place in the endoplasmic reticulum. This second route may supplement this pathway. All membrane-localized enzymes are coloured dark green in the image. First, dihydroxyacetone phosphate (or glycerone phosphate) from glycolysis is used by the cytosolic enzyme glycerol-3-phosphate dehydrogenase [NAD(+)] to synthesize sn-glycerol 3-phosphate. Second, the mitochondrial outer membrane enzyme glycerol-3-phosphate acyltransferase esterifies an acyl-group to the sn-1 position of sn-glycerol 3-phosphate to form 1-acyl-sn-glycerol 3-phosphate (lysophosphatidic acid or LPA). Third, the enzyme 1-acyl-sn-glycerol-3-phosphate acyltransferase converts LPA into phosphatidic acid (PA or 1,2-diacyl-sn-glycerol 3-phosphate) by esterifying an acyl-group to the sn-2 position of the glycerol backbone. PA is then transferred to the inner mitochondrial membrane to continue cardiolipin synthesis. Fourth, magnesium-dependent phosphatidate cytidylyltransferase catalyzes the conversion of PA into CDP-diacylglycerol. Fifth, CDP-diacylglycerol--glycerol-3-phosphate 3-phosphatidyltransferase synthesizes phosphatidylglycerophosphate (PGP). Sixth, phosphatidylglycerophosphatase and protein-tyrosine phosphatase dephosphorylates PGP to form phosphatidylglycerol (PG). Last, cardiolipin synthase catalyzes the synthesis of cardiolipin by transferring a phosphatidyl group from a second CDP-diacylglycerol to PG. It requires a divalent metal cation cofactor.

Reactions among these elements
1. Dihydroxyacetone phosphate + NADH => Glycerol 3-phosphate + NAD; enzyme: Glycerol-3-phosphate dehydrogenase [NAD(+)], cytoplasmic (Gpd1)
2. Octanoyl-CoA + Glycerol 3-phosphate => Coenzyme A + LysoPA(8:0/0:0); enzyme: Glycerol-3-phosphate acyltransferase (Gpam)
3. LysoPA(8:0/0:0) + Anteisoheptadecanoyl-CoA => Coenzyme A + PA(8:0/a-17:0); enzyme: 1-Acyl-sn-glycerol-3-phosphate acyltransferase epsilon

Proteins
Glycerol-3-phosphate dehydrogenase [NAD(+)], cytoplasmic (Gpd1, P13707); Glycerol-3-phosphate dehydrogenase [NAD(+)], cytoplasmic (Gpd1, Q5DTS5); 1-Acyl-sn-glycerol-3-phosphate acyltransferase epsilon (Agpat5, Q9D1E8); 1-acyl-sn-glycerol-3-phosphate acyltransferase epsilon (Agpat5, Q8CGN6); Phosphatidate cytidylyltransferase 2 (Cds2, Q99L43); Phosphatidate cytidylyltransferase 2 (Cds2, Q6NSU1); CDP-diacylglycerol--glycerol-3-phosphate 3-phosphatidyltransferase, mitochondrial (Pgs1, Q8BHF7); CDP-diacylglycerol--glycerol-3-phosphate 3-phosphatidyltransferase, mitochondrial (Pgs1, Q8R4R7); Phosphatidylglycerophosphatase and protein-tyrosine phosphatase 1 (Ptpmt1, Q66GT5); Phosphatidylglycerophosphatase and protein-tyrosine phosphatase 1 (Ptpmt1, Q9D622); Glycerol-3-phosphate acyltransferase; Cardiolipin synthase

Genes in the diagram
Gpam, Crls1

Metabolites
Anteisoheptadecanoyl-CoA; CDP-DG(i-17:0/18:2(9Z,11Z)); Coenzyme A; Cytidine monophosphate; Cytidine triphosphate; Dihydroxyacetone phosphate; Glycerol 3-phosphate; Hydrogen Ion; LysoPA(8:0/0:0); NAD; NADH; Octanoyl-CoA; PA(8:0/a-17:0); PG(16:0/16:0); Phosphate; Pyrophosphate; Water